Pathway: Flagellar assembly - Escherichia coli K-12 MG1655
KEGG pathway eco02040
Organism: Escherichia coli K-12 MG1655 (Prokaryotes > Bacteria > Enterobacteria > Escherichia)
Class: Cellular Processes > Cell motility

Genes:
  fliE (b1937): flagellar protein FliE [K02408]
  fliF (b1938): flagellar basal-body MS-ring and collar protein [K02409]
  fliG (b1939): flagellar motor switch protein FliG [K02410]
  fliH (b1940): flagellar biosynthesis protein FliH [K02411]
  fliI (b1941): flagellar export ATPase FliI [K02412; EC 7.4.2.8]
  fliJ (b1942): flagellar biosynthesis protein FliJ [K02413]
  fliK (b1943): flagellar hook-length control protein [K02414]
  fliL (b1944): flagellar protein FliL [K02415]
  fliM (b1945): flagellar motor switch protein FliM [K02416]
  fliN (b1946): flagellar motor switch protein FliN [K02417]
  fliO (b1947): flagellar biosynthesis protein FliO [K02418]
  fliP (b1948): flagellar biosynthesis protein FliP [K02419]
  fliQ (b1949): flagellar biosynthesis protein FliQ [K02420]
  fliR (b1950): flagellar biosynthesis protein FliR [K02421]
  flhE (b1878): flagellar protein FlhE [K03516]
  flhA (b1879): flagellar biosynthesis protein FlhA [K02400]
  flhB (b1880): flagellar biosynthesis protein FlhB [K02401]
  flgA (b1072): flagellar basal body P-ring formation protein FlgA [K02386]
  flgB (b1073): flagellar basal-body rod protein FlgB [K02387]
  flgC (b1074): flagellar basal-body rod protein FlgC [K02388]
  flgD (b1075): flagellar biosynthesis, initiation of hook assembly [K02389]
  flgE (b1076): flagellar hook protein FlgE [K02390]
  flgF (b1077): flagellar basal-body rod protein FlgF [K02391]
  flgG (b1078): flagellar basal-body rod protein FlgG [K02392]
  flgH (b1079): flagellar L-ring protein [K02393]
  flgI (b1080): flagellar P-ring protein [K02394]
  flgJ (b1081): putative peptidoglycan hydrolase FlgJ [K02395]
  flgK (b1082): flagellar hook-filament junction protein 1 [K02396]
  flgL (b1083): flagellar hook-filament junction protein 2 [K02397]
  fliC (b1923): flagellar filament structural protein [K02406]
  fliD (b1924): flagellar filament capping protein [K02407]
  fliS (b1925): flagellar biosynthesis protein FliS [K02422]
  fliT (b1926): flagellar biosynthesis protein FliT [K02423]
  motA (b1890): motility protein A [K02556]
  motB (b1889): motility protein B [K02557]
  flgM (b1071): anti-sigma factor for FliA (sigma(28)) [K02398]
  flgN (b1070): flagellar biosynthesis protein FlgN [K02399]
  tcyJ (b1920): cystine ABC transporter periplasmic binding protein [K02424]
  fliZ (b1921): DNA-binding transcriptional regulator FliZ [K02425]
  rpoD (b3067): RNA polymerase sigma factor RpoD [K03086]
  flhD (b1892): DNA-binding transcriptional dual regulator FlhD [K02403]
  flhC (b1891): DNA-binding transcriptional dual regulator FlhC [K02402]
  rpoN (b3202): RNA polymerase sigma factor RpoN [K03092]
  fliA (b1922): RNA polymerase sigma factor FliA [K02405]

Related pathways:
  Bacterial chemotaxis; Bacterial secretion system

References:
  Morimoto YV and Minamino T. Structure and function of the bi-directional bacterial flagellar motor. Biomolecules 4:217-34 (2014) doi:10.3390/biom4010217
  Aizawa SI. Bacterial flagella and type III secretion systems. FEMS Microbiol Lett 202:157-64 (2001) doi:10.1111/j.1574-6968.2001.tb10797.x
  Aldridge P and Hughes KT. Regulation of flagellar assembly. Curr Opin Microbiol 5:160-5 (2002) doi:10.1016/S1369-5274(02)00302-8
  Takekawa N et al. Structure and Energy-Conversion Mechanism of the Bacterial Na(+)-Driven Flagellar Motor. Trends Microbiol 28:719-731 (2020) doi:10.1016/j.tim.2020.03.010
  Liu R and Ochman H. Origins of flagellar gene operons and secondary flagellar systems. J Bacteriol 189:7098-104 (2007) doi:10.1128/JB.00643-07
  Osterman IA et al. Regulation of Flagellar Gene Expression in Bacteria. Biochemistry (Mosc) 80:1447-56 (2015) doi:10.1134/S000629791511005X
  Khan F et al. Motility of Vibrio spp.: regulation and controlling strategies. Appl Microbiol Biotechnol 104:8187-8208 (2020) doi:10.1007/s00253-020-10794-7
